1895719.0 (lanl/friendlyNets): Phenylalanine, tyrosine and tryptophan biosynthesis
Organism: Bacteroidales bacterium 45-6
16 reactions and 13 genes.
The model file names no subsystems; reactions are grouped by the subsystem or pathway that their identifiers have in BiGG, VMH, KEGG or MetaCyc, so a group may be only a fragment of its pathway.

1. ATP:shikimate 3-phosphotransferase, EC 2.7.1.71
   Shikimate + ATP → 3-phosphoshikimate + ADP + H+  (cytosol)
   Genes: OJU46497.1

2. Phosphoenolpyruvate:3-phosphoshikimate 5-O-(1-carboxyvinyl)-transferase, EC 2.5.1.19
   Phosphoenolpyruvate + 3-phosphoshikimate ⇌ Phosphate + 5-O--1-Carboxyvinyl-3-phosphoshikimate  (cytosol)
   Genes: OJU52972.1

3. 5-O-(1-Carboxyvinyl)-3-phosphoshikimate phosphate-lyase (chorismate-forming), EC 4.2.3.5
   5-O--1-Carboxyvinyl-3-phosphoshikimate → Phosphate + Chorismate  (cytosol)
   Genes: OJU49576.1

4. Chorismate pyruvate-lyase (amino-accepting), EC 4.1.3.27
   Chorismate + L-Glutamine → Anthranilate + Pyruvate + L-Glutamate + H+  (cytosol)
   Genes: OJU55075.1 and OJU55170.1

5. N-(5-Phospho-D-ribosyl)anthranilate:pyrophosphate phosphoribosyl-transferase, EC 2.4.2.18
   Anthranilate + PRPP → N-5-phosphoribosyl-anthranilate + PPi + H+  (cytosol)
   Genes: OJU56657.1

6. Chorismate pyruvatemutase, EC 5.4.99.5
   Chorismate → Prephenate  (cytosol)
   Genes: OJU38969.1 or OJU38966.1

7. Prephenate:NAD+ oxidoreductase(decarboxylating), EC 1.3.1.12
   Prephenate + NAD → p-hydroxyphenylpyruvate + NADH + CO2  (cytosol)
   Genes: OJU52972.1

8. prephenate hydro-lyase (decarboxylating; phenylpyruvate-forming), EC 4.2.1.51, 4.2.1.91
   H+ + Prephenate → Phenylpyruvate + H2O + CO2  (cytosol)
   Genes: OJU38966.1 or OJU38969.1

9. chorismate pyruvate-lyase (amino-accepting; anthranilate-forming), EC 4.1.3.27
   NH3 + Chorismate → H2O + Pyruvate + H+ + Anthranilate  (cytosol)
   Genes: OJU55075.1 and OJU55170.1

10. Shikimate:NADP+ 3-oxidoreductase, EC 1.1.1.25, 1.1.1.282
   NADP + Shikimate ⇌ 3-Dehydroshikimate + NADPH + H+  (cytosol)
   Genes: OJU42294.1

11. Phosphoenolpyruvate:D-erythrose-4-phosphate C-(1-carboxyvinyl)transferase (phosphate hydrolysing, 2-carboxy-2-oxoethyl-forming), EC 2.5.1.54, 4.1.2.15
   H2O + Phosphoenolpyruvate + D-Erythrose4-phosphate → Phosphate + DAHP  (cytosol)
   Genes: OJU38966.1

12. 2-Dehydro-3-deoxy-D-arabino-heptonate 7-phosphate phosphate-lyase (cyclyzing), EC 4.2.3.4
   DAHP → 5-Dehydroquinate + Phosphate  (cytosol)
   Genes: OJU49462.1

13. 3-Dehydroquinate hydro-lyase, EC 4.2.1.10
   5-Dehydroquinate → H2O + 3-Dehydroshikimate  (cytosol)
   Genes: OJU56563.1

14. 1-(2-Carboxyphenylamino)-1-deoxy-D-ribulose-5-phosphate carboxy-lyase(cyclizing), EC 4.1.1.48
   1-(2-carboxyphenylamino)-1-deoxyribulose 5-phosphate + H+ → H2O + CO2 + Indoleglycerol phosphate  (cytosol)
   Genes: OJU54252.1

15. (1S,2R)-1-C-(indol-3-yl)glycerol 3-phosphate D-glyceraldehyde-3-phosphate-lyase, EC 4.1.2.8, 4.2.1.20
   Indoleglycerol phosphate ⇌ Glyceraldehyde3-phosphate + indol  (cytosol)
   Genes: OJU55076.1

16. L-serine hydro-lyase (adding indole; L-tryptophan-forming), EC 4.2.1.122, 4.2.1.20
   L-Serine + indol → L-Tryptophan + H2O  (cytosol)
   Genes: OJU55076.1